One subsystem of Generated by homology with MetaCyc database (JunGeng/Microbiota-D3), a genome-scale metabolic model of Bilophila wadsworthia ATCC 49260: 3 reactions and 5 genes.

1. adenylylsulfate reductase;APS reductase, EC 1.8.99.2
   AMP + an oxidized electron carrier + 2 H+ + sulfite <-> adenosine 5'-phosphosulfate + A(H2)  (system)
   Genes: WP_156034324.1

2. dissimilatory sulfite reductase, EC 1.8.99.5
   A(H2) + DsrC-L-Cysteine + 2 H+ + sulfite -> an oxidized electron carrier + DsrC-trisulfides + 3 H2O  (system)
   Genes: dsrA [WP_005027914.1] or WP_029435578.1

3. DsrC-trisulfide reductase
   DsrC-trisulfides + 2 ETR-Quinols -> DsrC-L-Cysteine + 2 ETR-Quinones + hydrogen sulfide  (system)
   Genes: WP_005028866.1 or dsrK [WP_009380248.1]

Genes: WP_156034324.1, WP_005028866.1, dsrK, dsrA, WP_029435578.1

Subsystem: dissimilatory sulfate reduction I (to hydrogen sufide))